Fatty acid oxidation in Escherichia coli p0305293 4
Subsystem of AGORA2 Escherichia coli p0305293 4, a genome-scale metabolic model of Escherichia coli p0305293 4, version 2.01. It holds 10 reactions and 7 genes.

- Acetyl-CoA + Butanoyl-CoA <=> 3-Oxohexanoyl-CoA + CoA in the cytosol. acetyl-CoA C-acyltransferase (butanoyl-CoA) (r) (EC 2.3.1.16), encoded by (ECP03052934_RS22865 or ECP03052934_RS14840) or (ECP03052934_RS22865 or ECP03052934_RS14840 or ECP03052934_RS17370). MetaNetX MNXR343.
- Acetyl-CoA + Hexanoyl-CoA (n-C6:0CoA) <=> 3-Oxooctanoyl-CoA + CoA in the cytosol. acetyl-CoA C-acyltransferase (hexanoyl-CoA) (r) (EC 2.3.1.16), encoded by ECP03052934_RS22865 or ECP03052934_RS14840. MetaNetX MNXR344.
- Acetyl-CoA + Octanoyl-CoA (n-C8:0CoA) <=> 3-Oxodecanoyl-CoA + CoA in the cytosol. acetyl-CoA C-acyltransferase (octanoyl-CoA) (r) (EC 2.3.1.16), encoded by ECP03052934_RS14840 or ECP03052934_RS22865. MetaNetX MNXR345.
- Acetyl-CoA + Decanoyl-CoA (n-C10:0CoA) <=> 3-Oxododecanoyl-CoA + CoA in the cytosol. acetyl-CoA C-acyltransferase (decanoyl-CoA) (r) (EC 2.3.1.16), encoded by ECP03052934_RS22865 or ECP03052934_RS14840. MetaNetX MNXR346.
- Acetyl-CoA + Dodecanoyl-CoA (n-C12:0CoA) <=> 3-Oxotetradecanoyl-CoA + CoA in the cytosol. acetyl-CoA C-acyltransferase (dodecanoyl-CoA) (r) (EC 2.3.1.16), encoded by ECP03052934_RS14840 or ECP03052934_RS22865. MetaNetX MNXR347.
- Acetyl-CoA + Tetradecanoyl-CoA (n-C14:0CoA) <=> 3-oxopalmitoyl-CoA(4-) + CoA in the cytosol. acetyl-CoA C-acyltransferase (tetradecanoyl-CoA) (r) (EC 2.3.1.16), encoded by ECP03052934_RS22865 or ECP03052934_RS14840. MetaNetX MNXR348.
- acyl carrier protein + Acetyl-CoA <=> Acetyl-ACP + CoA in the cytosol. Acetyl Coenzyme A Acp Transacylase (EC 2.3.1.38), encoded by ECP03052934_RS07990 and ECP03052934_RS07970. MetaNetX MNXR35617.
- gamma-butyrobetainyl-CoA + NAD+ <=> crotonobetainyl-CoA + H+ + NADH in the cytosol. Butyrobetainyl-CoA conversion to crotonobetainyl-CoA, no gene assigned.
- L-Carnitine + crotonobetainyl-CoA <=> L-Carnitinyl-CoA + crotonobetaine in the cytosol. crotonobetainyl-CoA: carnitine CoA transferase (EC 2.8.3.21), encoded by ECP03052934_RS02310. MetaNetX MNXR94174.
- acyl carrier protein + Malonyl-CoA <=> CoA + Malonyl-[acyl-carrier protein] in the cytosol. Malonyl Coenzyme A-Acp Transacylase (EC 2.3.1.85), encoded by ECP03052934_RS07975. MetaNetX MNXR35619.